Model Exported from COBRA Toolbox (hongzhonglu/yeast_GEM_multi_omics_analysis): Starch and sucrose metabolism
Organism: Saccharomyces cerevisiae S288C
7 reactions and 15 genes.

1. 1,3-beta-glucan synthase (r_0005)
   UDP-D-glucose -> (1->3)-beta-D-glucan + H+ + UDP  (cytoplasm)
   Genes: (RHO1 and FKS1) or (RHO1 and GSC2) or (RHO1 and FKS3)
   Note: MetaNetX ID curated (PR #220)

2. 1,6-beta-glucan synthase (r_0006)
   UDP-D-glucose -> (1->6)-beta-D-glucan + H+ + UDP  (cytoplasm)
   Genes: SKN1 or KRE6

3. alpha,alpha-trehalose-phosphate synthase (UDP-forming) (r_0195)
   D-glucose 6-phosphate + UDP-D-glucose -> alpha,alpha-trehalose 6-phosphate + H+ + UDP  (cytoplasm)
   Genes: (TPS1 and TPS2 and TSL1) or (TPS1 and TPS2 and TPS3)
   Note: MetaNetX ID curated (PR #220)

4. trehalose-phosphatase (r_1051)
   alpha,alpha-trehalose 6-phosphate + H2O -> phosphate + trehalose  (cytoplasm)
   Genes: (TPS1 and TPS2 and TSL1) or (TPS1 and TPS2 and TPS3)

5. alpha,alpha-trehalase (r_0194)
   H2O + trehalose -> 2 D-glucose  (cytoplasm)
   Genes: NTH1

6. glycogen (starch) synthase (r_0510)
   UDP-D-glucose -> glycogen + H+ + UDP  (cytoplasm)
   Genes: (GSY1 and GLG2) or (GSY1 and GLG1) or (GLG2 and GSY2) or (GLG1 and GSY2)
   Note: MetaNetX ID curated (PR #220) | model.S(610,399) curated (PR #222)

7. alpha-glucosidase (r_4378)
   H2O + 6-O-alpha-D-glucopyranosyl-D-fructofuranose -> D-fructose + D-glucose  (cytoplasm)

Genes: RHO1, FKS1, GSC2, FKS3, SKN1, KRE6, NTH1, TPS1, TPS2, TSL1, TPS3, GSY1, GLG2, GLG1, GSY2